Rectum.out.p_ctg.gfa.seq.fa.len.circular.fa.143 (ParkinsonLab/ChickenGIT_modeling): Entner-Doudoroff pathway III (semi-phosphorylative)
Organism: an organism or community that the file does not name
11 reactions and 3 genes.

- 2-Phospho-D-glycerate <-> H2O + Phosphoenolpyruvate in the cytosol. 2-phospho-D-glycerate hydro-lyase (phosphoenolpyruvate-forming) (EC 4.2.1.11), encoded by Rectum_out_p_ctg_gfa_seq_fa_len_circular_409495_410760. KEGG R00658; MetaNetX MNXR97932.
- H+ + ADP + Phosphoenolpyruvate -> ATP + Pyruvate in the cytosol. ATP:pyruvate 2-O-phosphotransferase (EC 2.7.1.40), encoded by Rectum_out_p_ctg_gfa_seq_fa_len_circular_540333_541694. KEGG R00200; MetaNetX MNXR103371.
- H+ + Phosphoenolpyruvate + GDP -> Pyruvate + GTP in the cytosol. GTP:pyruvate 2-O-phosphotransferase (EC 2.7.1.40), encoded by Rectum_out_p_ctg_gfa_seq_fa_len_circular_540333_541694. KEGG R00430; MetaNetX MNXR100460.
- H+ + Phosphoenolpyruvate + CDP -> Pyruvate + CTP in the cytosol. CTP:pyruvate 2-O-phosphotransferase (EC 2.7.1.40), encoded by Rectum_out_p_ctg_gfa_seq_fa_len_circular_540333_541694. KEGG R00572; MetaNetX MNXR103373.
- H+ + UDP + Phosphoenolpyruvate -> Pyruvate + UTP in the cytosol. UTP:pyruvate 2-O-phosphotransferase (EC 2.7.1.40), encoded by Rectum_out_p_ctg_gfa_seq_fa_len_circular_540333_541694. KEGG R00659; MetaNetX MNXR103372.
- H+ + Phosphoenolpyruvate + IDP -> Pyruvate + ITP in the cytosol. ITP:pyruvate 2-O-phosphotransferase (EC 2.7.1.40), encoded by Rectum_out_p_ctg_gfa_seq_fa_len_circular_540333_541694. KEGG R00724; MetaNetX MNXR103374.
- H+ + Phosphoenolpyruvate + dADP -> Pyruvate + dATP in the cytosol. dATP:pyruvate 2-O-phosphotransferase (EC 2.7.1.40), encoded by Rectum_out_p_ctg_gfa_seq_fa_len_circular_540333_541694. KEGG R01138; MetaNetX MNXR97145.
- H+ + Phosphoenolpyruvate + dGDP -> Pyruvate + dGTP in the cytosol. dGTP:pyruvate 2-O-phosphotransferase (EC 2.7.1.40), encoded by Rectum_out_p_ctg_gfa_seq_fa_len_circular_540333_541694. KEGG R01858; MetaNetX MNXR95613.
- H+ + Phosphoenolpyruvate + NDP -> Pyruvate + NTP in the cytosol. NTP:pyruvate O2-phosphotransferase (EC 2.7.1.40), encoded by Rectum_out_p_ctg_gfa_seq_fa_len_circular_540333_541694. KEGG R02320; MetaNetX MNXR107441.
- 2-Phospho-D-glycerate <-> 3-Phosphoglycerate in the cytosol. 2-Phospho-D-glycerate 2,3-phosphomutase (EC 5.4.2.12), encoded by Rectum_out_p_ctg_gfa_seq_fa_len_circular_407094_408599. KEGG R01518; MetaNetX MNXR102547.
- 3-Phospho-D-erythronate <-> H2O + Phosphoenol-4-deoxy-3-tetrulosonate in the cytosol. 3-Phospho-D-erythronate hydro-lyase (EC 4.2.1.11), encoded by Rectum_out_p_ctg_gfa_seq_fa_len_circular_409495_410760. KEGG R04206; MetaNetX MNXR108733.